Cardiolipin Biosynthesis CL(18:0/20:2(11Z,14Z)/22:5(7Z,10Z,13Z,16Z,19Z)/20:2(11Z,14Z)) (SMP0213156)

Organism: Homo sapiens
Category: Metabolite Pathway / Metabolic

Reactions among these elements
1. Dihydroxyacetone phosphate + NADH => Glycerol 3-phosphate + NAD; catalyst: Glycerol-3-phosphate dehydrogenase [NAD(+)], cytoplasmic (GPD1)
2. LysoPA(18:0/0:0) + Eicosadienoyl-CoA => Coenzyme A + PA(18:0/20:2(11Z,14Z)); catalyst: 1-Acyl-sn-glycerol-3-phosphate acyltransferase epsilon

Proteins
Glycerol-3-phosphate dehydrogenase [NAD(+)], cytoplasmic (GPD1, P21695); 1-Acyl-sn-glycerol-3-phosphate acyltransferase epsilon (AGPAT5, Q9NUQ2); Phosphatidate cytidylyltransferase 2 (CDS2, O95674); CDP-diacylglycerol--glycerol-3-phosphate 3-phosphatidyltransferase, mitochondrial (PGS1, Q32NB8); Phosphatidylglycerophosphatase and protein-tyrosine phosphatase 1 (PTPMT1, Q8WUK0); Cardiolipin synthase (CRLS1, Q9UJA2); Glycerol-3-phosphate acyltransferase

Genes in the diagram
GPAM

Metabolites
Coenzyme A; Cytidine monophosphate; Cytidine triphosphate; Dihydroxyacetone phosphate; Eicosadienoyl-CoA; Glycerol 3-phosphate; Heptadecanoyl-CoA; Hydrogen Ion; LysoPA(18:0/0:0); NAD; NADH; PA(18:0/20:2(11Z,14Z)); PG(16:0/16:0); Phosphate; Pyrophosphate; Water

Summary
Cardiolipin (CL) is an important component of the inner mitochondrial membrane where it constitutes about 20% of the total lipid composition. It is essential for the optimal function of numerous enzymes that are involved in mitochondrial energy metabolism (Wikipedia). Cardiolipin biosynthesis occurs mainly in the mitochondria, but there also exists an alternative synthesis route for CDP-diacylglycerol that takes place in the endoplasmic reticulum. This second route may supplement this pathway. All membrane-localized enzymes are coloured dark green in the image. First, dihydroxyacetone phosphate (or glycerone phosphate) from glycolysis is used by the cytosolic enzyme glycerol-3-phosphate dehydrogenase [NAD(+)] to synthesize sn-glycerol 3-phosphate. Second, the mitochondrial outer membrane enzyme glycerol-3-phosphate acyltransferase esterifies an acyl-group to the sn-1 position of sn-glycerol 3-phosphate to form 1-acyl-sn-glycerol 3-phosphate (lysophosphatidic acid or LPA). Third, the enzyme 1-acyl-sn-glycerol-3-phosphate acyltransferase converts LPA into phosphatidic acid (PA or 1,2-diacyl-sn-glycerol 3-phosphate) by esterifying an acyl-group to the sn-2 position of the glycerol backbone. PA is then transferred to the inner mitochondrial membrane to continue cardiolipin synthesis. Fourth, magnesium-dependent phosphatidate cytidylyltransferase catalyzes the conversion of PA into CDP-diacylglycerol. Fifth, CDP-diacylglycerol--glycerol-3-phosphate 3-phosphatidyltransferase synthesizes phosphatidylglycerophosphate (PGP). Sixth, phosphatidylglycerophosphatase and protein-tyrosine phosphatase dephosphorylates PGP to form phosphatidylglycerol (PG). Last, cardiolipin synthase catalyzes the synthesis of cardiolipin by transferring a phosphatidyl group from a second CDP-diacylglycerol to PG. It requires a divalent metal cation cofactor.

References
PMID 16678169, PMID 21173190, PMID 22409430, PMID 16460752, PMID 24549054, PMID 7772607, PMID 14702039, PMID 17974005